Biosynthesis of cofactors - Bdellovibrio sp. ZAP7
KEGG pathway bdz01240
Organism: Bdellovibrio sp. ZAP7 (Prokaryotes > Bacteria > Bdellovibrionota > Bdellovibrio)
Derived from the reference map by orthology, which does not show that the pathway is active here.
Class: Pathway map

[Pyrimidine ribonucleotide biosynthesis, UMP => UDP/UTP,CDP/CTP (module M00052, complete in this genome)]
1. UMP <=> UDP. ATP + UMP <=> ADP + UDP (R00158, EC 2.7.4.22). Catalysed by uridylate kinase: DOM22_19455.
2. UDP <=> UTP. ATP + UDP <=> ADP + UTP (R00156, EC 2.7.4.6). Catalysed by nucleoside-diphosphate kinase: DOM22_19625.
3. UTP => CTP. ATP + UTP + Ammonia <=> ADP + Orthophosphate + CTP (R00571, EC 6.3.4.2). Catalysed by CTP synthase: pyrG (DOM22_16200). Alternatively: ATP + UTP + L-Glutamine + H2O <=> ADP + Orthophosphate + CTP + L-Glutamate (R00573, EC 6.3.4.2). Catalysed by CTP synthase: pyrG.
4. CTP <=> CDP. ATP + CDP <=> ADP + CTP (R00570, EC 2.7.4.6). Catalysed by nucleoside-diphosphate kinase: DOM22_19625.

[NAD biosynthesis, aspartate => quinolinate => NAD (module M00115, complete in this genome)]
1. L-Aspartate => Iminoaspartate. L-Aspartate + Oxygen <=> Iminoaspartate + Hydrogen peroxide (R00481, EC 1.4.3.16). Catalysed by L-aspartate oxidase: DOM22_03485.
2. Iminoaspartate => Quinolinate. Quinolinate + 2 H2O + Orthophosphate <=> Iminoaspartate + Glycerone phosphate (R04292, EC 2.5.1.72). Catalysed by quinolinate synthase: DOM22_19125.
3. Quinolinate => Nicotinate D-ribonucleotide. Nicotinate D-ribonucleotide + Diphosphate + CO2 <=> Quinolinate + 5-Phospho-alpha-D-ribose 1-diphosphate (R03348, EC 2.4.2.19). Catalysed by nicotinate-nucleotide pyrophosphorylase (carboxylating): nadC (DOM22_05990).
4. Nicotinate D-ribonucleotide => Deamino-NAD+. ATP + Nicotinate D-ribonucleotide <=> Diphosphate + Deamino-NAD+ (R03005, EC 2.7.7.18). Catalysed by nicotinate-nucleotide adenylyltransferase: DOM22_19705.
5. Deamino-NAD+ => NAD+. ATP + Deamino-NAD+ + L-Glutamine + H2O <=> AMP + Diphosphate + NAD+ + L-Glutamate (R00257, EC 6.3.5.1). Catalysed by NAD+ synthase (glutamine-hydrolysing): DOM22_19665.

[Coenzyme A biosynthesis, pantothenate => CoA (module M00120, complete in this genome)]
1. Pantothenate => D-4'-Phosphopantothenate. ATP + Pantothenate <=> ADP + D-4'-Phosphopantothenate (R03018, EC 2.7.1.33). Catalysed by type III pantothenate kinase: DOM22_18260.
2. D-4'-Phosphopantothenate => (R)-4'-Phosphopantothenoyl-L-cysteine. CTP + D-4'-Phosphopantothenate + L-Cysteine <=> CMP + Diphosphate + (R)-4'-Phosphopantothenoyl-L-cysteine (R04231, EC 6.3.2.5). Catalysed by phosphopantothenoylcysteine decarboxylase / phosphopantothenate---cysteine ligase: coaBC (DOM22_18255).
3. (R)-4'-Phosphopantothenoyl-L-cysteine => Pantetheine 4'-phosphate. (R)-4'-Phosphopantothenoyl-L-cysteine <=> Pantetheine 4'-phosphate + CO2 (R03269, EC 4.1.1.36). Catalysed by phosphopantothenoylcysteine decarboxylase / phosphopantothenate---cysteine ligase: coaBC.
4. Pantetheine 4'-phosphate => Dephospho-CoA. ATP + Pantetheine 4'-phosphate <=> Diphosphate + Dephospho-CoA (R03035, EC 2.7.7.3). Catalysed by pantetheine-phosphate adenylyltransferase: DOM22_02735.
5. Dephospho-CoA => CoA. ATP + Dephospho-CoA <=> ADP + CoA (R00130, EC 2.7.1.24). Catalysed by dephospho-CoA kinase: DOM22_03415.

[Adenine ribonucleotide biosynthesis, IMP => ADP,ATP (module M00049, complete in this genome)]
1. IMP => N6-(1,2-Dicarboxyethyl)-AMP. GTP + IMP + L-Aspartate <=> GDP + Orthophosphate + N6-(1,2-Dicarboxyethyl)-AMP (R01135, EC 6.3.4.4). Catalysed by adenylosuccinate synthase: DOM22_07795.
2. N6-(1,2-Dicarboxyethyl)-AMP => AMP. N6-(1,2-Dicarboxyethyl)-AMP <=> Fumarate + AMP (R01083, EC 4.3.2.2). Catalysed by adenylosuccinate lyase: DOM22_10610.
3. AMP => ADP. ATP + AMP <=> 2 ADP (R00127, EC 2.7.4.3). Catalysed by adenylate kinase: DOM22_04075.
4. ADP => ATP. ATP + NDP <=> ADP + Nucleoside triphosphate (R00331, EC 2.7.4.6). Catalysed by nucleoside-diphosphate kinase: DOM22_19625.

[Heme biosynthesis, plants and bacteria, glutamate => heme (module M00121, partly present)]
1. L-Glutamate => L-Glutamyl-tRNA(Glu). tRNA(Glu) + L-Glutamate + ATP <=> L-Glutamyl-tRNA(Glu) + Diphosphate + AMP (R05578, EC 6.1.1.24). Catalysed by nondiscriminating glutamyl-tRNA synthetase: DOM22_12450.
2. L-Glutamyl-tRNA(Glu) => (S)-4-Amino-5-oxopentanoate. L-Glutamyl-tRNA(Glu) + NADPH + H+ <=> (S)-4-Amino-5-oxopentanoate + tRNA(Glu) + NADP+ (R04109, EC 1.2.1.70). Catalysed by glutamyl-tRNA reductase: DOM22_17825.
3. (S)-4-Amino-5-oxopentanoate => 5-Aminolevulinate. 5-Aminolevulinate <=> (S)-4-Amino-5-oxopentanoate (R02272, EC 5.4.3.8). Catalysed by glutamate-1-semialdehyde 2,1-aminomutase: DOM22_17835.
4. 5-Aminolevulinate => Porphobilinogen. 2 5-Aminolevulinate <=> Porphobilinogen + 2 H2O (R00036, EC 4.2.1.24). Catalysed by porphobilinogen synthase: DOM22_17820.
5. Porphobilinogen => Hydroxymethylbilane. 4 Porphobilinogen + H2O <=> Hydroxymethylbilane + 4 Ammonia (R00084, EC 2.5.1.61). Catalysed by hydroxymethylbilane synthase: hemC (DOM22_17830).
6. Hydroxymethylbilane => Uroporphyrinogen III. Reaction R03165. No gene is listed for this step.
7. Uroporphyrinogen III => Coproporphyrinogen III. Uroporphyrinogen III <=> Coproporphyrinogen III + 4 CO2 (R03197, EC 4.1.1.37). Catalysed by uroporphyrinogen decarboxylase: DOM22_17850.
8. Coproporphyrinogen III => Protoporphyrinogen IX. Coproporphyrinogen III + 2 S-Adenosyl-L-methionine <=> Protoporphyrinogen IX + 2 CO2 + 2 L-Methionine + 2 5'-Deoxyadenosine (R06895, EC 1.3.98.3). Catalysed by oxygen-independent coproporphyrinogen III oxidase: hemN (DOM22_17855).
9. Protoporphyrinogen IX => Protoporphyrin. Protoporphyrinogen IX + 3 Oxygen <=> Protoporphyrin + 3 Hydrogen peroxide (R03222, EC 1.3.3.4). Catalysed by protoporphyrinogen/coproporphyrinogen III oxidase: DOM22_17860.
10. Protoporphyrin => Heme. Protoporphyrin + Fe2+ <=> Heme + 2 H+ (R00310, EC 4.98.1.1). Catalysed by protoporphyrin/coproporphyrin ferrochelatase: DOM22_17865.

[Riboflavin biosynthesis, plants and bacteria, GTP => riboflavin/FMN/FAD (module M00125, partly present)]
1. GTP => 2,5-Diamino-6-(5-phospho-D-ribosylamino)pyrimidin-4(3H)-one. GTP + 4 H2O <=> Formate + 2,5-Diamino-6-(5-phospho-D-ribosylamino)pyrimidin-4(3H)-one + 2 Orthophosphate (R00425, EC 3.5.4.25). Catalysed by 3,4-dihydroxy 2-butanone 4-phosphate synthase / GTP cyclohydrolase II: ribB (DOM22_03840).
2. 2,5-Diamino-6-(5-phospho-D-ribosylamino)pyrimidin-4(3H)-one => 5-Amino-6-(5'-phosphoribosylamino)uracil. 2,5-Diamino-6-(5-phospho-D-ribosylamino)pyrimidin-4(3H)-one + H2O <=> 5-Amino-6-(5'-phosphoribosylamino)uracil + Ammonia (R03459, EC 3.5.4.26). Catalysed by diaminohydroxyphosphoribosylaminopyrimidine deaminase / 5-amino-6-(5-phosphoribosylamino)uracil reductase: ribD (DOM22_18195).
3. 5-Amino-6-(5'-phosphoribosylamino)uracil => 5-Amino-6-(5'-phospho-D-ribitylamino)uracil. 5-Amino-6-(5'-phospho-D-ribitylamino)uracil + NADP+ <=> 5-Amino-6-(5'-phosphoribosylamino)uracil + NADPH + H+ (R03458, EC 1.1.1.193). Catalysed by diaminohydroxyphosphoribosylaminopyrimidine deaminase / 5-amino-6-(5-phosphoribosylamino)uracil reductase: ribD.
4. 5-Amino-6-(5'-phospho-D-ribitylamino)uracil => 5-Amino-6-(1-D-ribitylamino)uracil. Reaction R07280. No gene is listed for this step.
5. New starting compound: D-Ribulose 5-phosphate => L-3,4-Dihydroxybutan-2-one 4-phosphate. D-Ribulose 5-phosphate <=> L-3,4-Dihydroxybutan-2-one 4-phosphate + Formate (R07281, EC 4.1.99.12). Catalysed by 3,4-dihydroxy 2-butanone 4-phosphate synthase / GTP cyclohydrolase II: ribB.
6. 5-Amino-6-(1-D-ribitylamino)uracil + L-3,4-Dihydroxybutan-2-one 4-phosphate => 6,7-Dimethyl-8-(D-ribityl)lumazine. 5-Amino-6-(1-D-ribitylamino)uracil + L-3,4-Dihydroxybutan-2-one 4-phosphate <=> 6,7-Dimethyl-8-(D-ribityl)lumazine + 2 H2O + Orthophosphate (R04457, EC 2.5.1.78). Catalysed by 6,7-dimethyl-8-ribityllumazine synthase: DOM22_03845.
7. 6,7-Dimethyl-8-(D-ribityl)lumazine => Riboflavin. 2 6,7-Dimethyl-8-(D-ribityl)lumazine <=> Riboflavin + 5-Amino-6-(1-D-ribitylamino)uracil (R00066, EC 2.5.1.9). Catalysed by riboflavin synthase: DOM22_03835.
8. Riboflavin => FMN. ATP + Riboflavin <=> ADP + FMN (R00549, EC 2.7.1.26). Catalysed by riboflavin kinase / FMN adenylyltransferase: DOM22_08030.
9. FMN => FAD. ATP + FMN <=> Diphosphate + FAD (R00161, EC 2.7.7.2). Catalysed by riboflavin kinase / FMN adenylyltransferase: DOM22_08030.

[Menaquinone biosynthesis, chorismate (+ polyprenyl-PP) => menaquinol (module M00116, partly present)]
1. Chorismate <=> Isochorismate (R01717, EC 5.4.4.2). Catalysed by menaquinone-specific isochorismate synthase: DOM22_17975.
2. Isochorismate => 2-Succinyl-5-enolpyruvyl-6-hydroxy-3-cyclohexene-1-carboxylate. Isochorismate + 2-Oxoglutarate <=> 2-Succinyl-5-enolpyruvyl-6-hydroxy-3-cyclohexene-1-carboxylate + CO2 (R08165, EC 2.2.1.9). Catalysed by 2-succinyl-5-enolpyruvyl-6-hydroxy-3-cyclohexene-1-carboxylate synthase: menD (DOM22_17970).
3. 2-Succinyl-5-enolpyruvyl-6-hydroxy-3-cyclohexene-1-carboxylate => (1R,6R)-6-Hydroxy-2-succinylcyclohexa-2,4-diene-1-carboxylate. 2-Succinyl-5-enolpyruvyl-6-hydroxy-3-cyclohexene-1-carboxylate <=> (1R,6R)-6-Hydroxy-2-succinylcyclohexa-2,4-diene-1-carboxylate + Pyruvate (R08166, EC 4.2.99.20). Catalysed by 2-succinyl-6-hydroxy-2,4-cyclohexadiene-1-carboxylate synthase: DOM22_17965.
4. (1R,6R)-6-Hydroxy-2-succinylcyclohexa-2,4-diene-1-carboxylate => 2-Succinylbenzoate. 2-Succinylbenzoate + H2O <=> (1R,6R)-6-Hydroxy-2-succinylcyclohexa-2,4-diene-1-carboxylate (R04031, EC 4.2.1.113). Catalysed by o-succinylbenzoate synthase: DOM22_02420.
5. 2-Succinylbenzoate => 2-Succinylbenzoyl-CoA. ATP + 2-Succinylbenzoate + CoA <=> AMP + Diphosphate + 2-Succinylbenzoyl-CoA (R04030, EC 6.2.1.26). Catalysed by o-succinylbenzoate---CoA ligase: DOM22_02425.
6. 2-Succinylbenzoyl-CoA => 1,4-Dihydroxy-2-naphthoyl-CoA. 2-Succinylbenzoyl-CoA <=> 1,4-Dihydroxy-2-naphthoyl-CoA + H2O (R07263, EC 4.1.3.36). Catalysed by naphthoate synthase: DOM22_18010.
7. 1,4-Dihydroxy-2-naphthoyl-CoA => 1,4-Dihydroxy-2-naphthoate. Reaction R07262. No gene is listed for this step.
8. 1,4-Dihydroxy-2-naphthoate + all-trans-Polyprenyl diphosphate => Demethylmenaquinol. all-trans-Polyprenyl diphosphate + 1,4-Dihydroxy-2-naphthoate <=> Demethylmenaquinol + Diphosphate + CO2 (R10757, EC 2.5.1.74). Catalysed by 1,4-dihydroxy-2-naphthoate polyprenyltransferase: menA (DOM22_02415), DOM22_02455.
9. Demethylmenaquinol => Menaquinol. Demethylmenaquinol + S-Adenosyl-L-methionine <=> Menaquinol + S-Adenosyl-L-homocysteine (R09736, EC 2.1.1.163). Catalysed by demethylmenaquinone methyltransferase / 2-methoxy-6-polyprenyl-1,4-benzoquinol methylase: DOM22_17985.

[Heme biosynthesis, bacteria, glutamyl-tRNA => coproporphyrin III => heme (module M00926, partly present)]
1. L-Glutamyl-tRNA(Glu) => (S)-4-Amino-5-oxopentanoate. Reaction R04109 (DOM22_17825), as in step 2 of module M00121.
2. (S)-4-Amino-5-oxopentanoate => 5-Aminolevulinate. Reaction R02272 (DOM22_17835), as in step 3 of module M00121.
3. 5-Aminolevulinate => Porphobilinogen. Reaction R00036 (DOM22_17820), as in step 4 of module M00121.
4. Porphobilinogen => Hydroxymethylbilane. Reaction R00084 (hemC), as in step 5 of module M00121.
5. Hydroxymethylbilane => Uroporphyrinogen III. Reaction R03165. No gene is listed for this step.
6. Uroporphyrinogen III => Coproporphyrinogen III. Reaction R03197 (DOM22_17850), as in step 7 of module M00121.
7. Coproporphyrinogen III => Coproporphyrin III. Coproporphyrinogen III + 3 Oxygen <=> Coproporphyrin III + 3 Hydrogen peroxide (R04178, EC 1.3.3.15). Catalysed by protoporphyrinogen/coproporphyrinogen III oxidase: DOM22_17860.
8. Coproporphyrin III => Fe-coproporphyrin III. Fe-coproporphyrin III + 2 H+ <=> Coproporphyrin III + Fe2+ (R11329, EC 4.99.1.9). Catalysed by protoporphyrin/coproporphyrin ferrochelatase: DOM22_17865.
9. Fe-coproporphyrin III => Heme. Reaction R11522. No gene is listed for this step.

[De novo pyrimidine biosynthesis, glutamine (+ PRPP) => UMP (module M00051, partly present)]
1. L-Glutamine => Carbamoyl phosphate. 2 ATP + L-Glutamine + HCO3- + H2O <=> 2 ADP + Orthophosphate + L-Glutamate + Carbamoyl phosphate (R00575, EC 6.3.5.5). Catalysed by carbamoyl-phosphate synthase large subunit: carB (DOM22_16050); carbamoyl-phosphate synthase small subunit: DOM22_16060.
2. Carbamoyl phosphate => N-Carbamoyl-L-aspartate. Carbamoyl phosphate + L-Aspartate <=> Orthophosphate + N-Carbamoyl-L-aspartate (R01397, EC 2.1.3.2). Catalysed by aspartate carbamoyltransferase catalytic subunit: DOM22_16065.
3. N-Carbamoyl-L-aspartate => (S)-Dihydroorotate. (S)-Dihydroorotate + H2O <=> N-Carbamoyl-L-aspartate (R01993, EC 3.5.2.3). Catalysed by dihydroorotase: DOM22_06445.
4. (S)-Dihydroorotate => Orotate. (S)-Dihydroorotate + Quinone <=> Orotate + Hydroquinone (R01868, EC 1.3.5.2). Catalysed by dihydroorotate dehydrogenase: DOM22_16705.
5. Orotate + 5-Phospho-alpha-D-ribose 1-diphosphate => Orotidine 5'-phosphate. Orotidine 5'-phosphate + Diphosphate <=> Orotate + 5-Phospho-alpha-D-ribose 1-diphosphate (R01870, EC 2.4.2.10). Catalysed by orotate phosphoribosyltransferase: pyrE (DOM22_15410).
6. Orotidine 5'-phosphate => UMP. Orotidine 5'-phosphate <=> UMP + CO2 (R00965, EC 4.1.1.23). Catalysed by orotidine-5'-phosphate decarboxylase: DOM22_03870.

[Pantothenate biosynthesis, valine/L-aspartate => pantothenate (module M00119, partly present)]
1. L-Valine <=> 3-Methyl-2-oxobutanoic acid. L-Valine + 2-Oxoglutarate <=> 3-Methyl-2-oxobutanoic acid + L-Glutamate (R01214, EC 2.6.1.42). Catalysed by branched-chain amino acid aminotransferase: DOM22_18000.
2. 3-Methyl-2-oxobutanoic acid => 2-Dehydropantoate. 5,10-Methylenetetrahydrofolate + 3-Methyl-2-oxobutanoic acid + H2O <=> Tetrahydrofolate + 2-Dehydropantoate (R01226, EC 2.1.2.11). Catalysed by 3-methyl-2-oxobutanoate hydroxymethyltransferase: panB (DOM22_18245).
3. 2-Dehydropantoate => (R)-Pantoate. Reaction R02472. No gene is listed for this step.
4. New starting compound: L-Aspartate => beta-Alanine. L-Aspartate <=> beta-Alanine + CO2 (R00489, EC 4.1.1.11). Catalysed by aspartate 1-decarboxylase: DOM22_18265.
5. (R)-Pantoate + beta-Alanine => Pantothenate. ATP + (R)-Pantoate + beta-Alanine <=> AMP + Diphosphate + Pantothenate (R02473, EC 6.3.2.1). Catalysed by pantoate--beta-alanine ligase: panC (DOM22_18250).

[Pyridoxal phosphate biosynthesis, erythrose-4P => pyridoxal-P (module M00124, partly present)]
1. D-Erythrose 4-phosphate <=> 4-Phospho-D-erythronate. Reaction R01825. No gene is listed for this step.
2. 4-Phospho-D-erythronate <=> 2-Oxo-3-hydroxy-4-phosphobutanoate. Reaction R04210. No gene is listed for this step.
3. 2-Oxo-3-hydroxy-4-phosphobutanoate <=> O-Phospho-4-hydroxy-L-threonine. Reaction R05085. No gene is listed for this step.
4. O-Phospho-4-hydroxy-L-threonine => 2-Amino-3-oxo-4-phosphonooxybutyrate. O-Phospho-4-hydroxy-L-threonine + NAD+ <=> 2-Amino-3-oxo-4-phosphonooxybutyrate + NADH + H+ (R05681, EC 1.1.1.262). Catalysed by 4-hydroxythreonine-4-phosphate dehydrogenase: DOM22_00065.
5. 2-Amino-3-oxo-4-phosphonooxybutyrate => 3-Amino-2-oxopropyl phosphate. 2-Amino-3-oxo-4-phosphonooxybutyrate <=> 3-Amino-2-oxopropyl phosphate + CO2 (R07406, EC 1.1.1.262). Catalysed by 4-hydroxythreonine-4-phosphate dehydrogenase: DOM22_00065.
6. 3-Amino-2-oxopropyl phosphate => Pyridoxine phosphate. 3-Amino-2-oxopropyl phosphate + 1-Deoxy-D-xylulose 5-phosphate <=> Pyridoxine phosphate + Orthophosphate + 2 H2O (R05838, EC 2.6.99.2). Catalysed by pyridoxine 5-phosphate synthase: DOM22_10680.
7. Pyridoxine phosphate => Pyridoxal phosphate. Pyridoxine phosphate + Oxygen <=> Hydrogen peroxide + Pyridoxal phosphate (R00278, EC 1.4.3.5). Catalysed by pyridoxamine 5'-phosphate oxidase: pdxH (DOM22_13665).

[C1-unit interconversion, prokaryotes (module M00140, partly present)]
1. Tetrahydrofolate => 5,10-Methylenetetrahydrofolate. 5,10-Methylenetetrahydrofolate + Glycine + H2O <=> Tetrahydrofolate + L-Serine (R00945, EC 2.1.2.1). Catalysed by glycine hydroxymethyltransferase: glyA (DOM22_10275).
2. 5,10-Methylenetetrahydrofolate <=> 5,10-Methenyltetrahydrofolate. 5,10-Methylenetetrahydrofolate + NADP+ <=> 5,10-Methenyltetrahydrofolate + NADPH (R01220, EC 1.5.1.5). Catalysed by methylenetetrahydrofolate dehydrogenase (NADP+) / methenyltetrahydrofolate cyclohydrolase: DOM22_02840.
3. 5,10-Methenyltetrahydrofolate <=> 10-Formyltetrahydrofolate. 5,10-Methenyltetrahydrofolate + H2O <=> 10-Formyltetrahydrofolate + H+ (R01655, EC 3.5.4.9). Catalysed by methylenetetrahydrofolate dehydrogenase (NADP+) / methenyltetrahydrofolate cyclohydrolase: DOM22_02840.
4. 10-Formyltetrahydrofolate => Tetrahydrofolate. Reaction R00943. No gene is listed for this step.

[Further reactions]
* Uroporphyrinogen III => Precorrin 2. 2 S-Adenosyl-L-methionine + Uroporphyrinogen III <=> 2 S-Adenosyl-L-homocysteine + Precorrin 2 (R03194, EC 2.1.1.107). Catalysed by uroporphyrin-III C-methyltransferase: DOM22_14685.
* Malonyl-[acp] methyl ester => 3-Ketoglutaryl-[acp] methyl ester. Malonyl-[acp] methyl ester + Malonyl-[acyl-carrier protein] <=> 3-Ketoglutaryl-[acp] methyl ester + CO2 + Acyl-carrier protein (R10115, EC 2.3.1.179, 2.3.1.41). Catalysed by 3-oxoacyl-[acyl-carrier-protein] synthase I: DOM22_14280, DOM22_14315; 3-oxoacyl-[acyl-carrier-protein] synthase II: fabF (DOM22_10265), DOM22_14300.
* 3-Ketoglutaryl-[acp] methyl ester => 3-Hydroxyglutaryl-[acp] methyl ester. 3-Ketoglutaryl-[acp] methyl ester + NADPH + H+ <=> 3-Hydroxyglutaryl-[acp] methyl ester + NADP+ (R10116, EC 1.1.1.100). Catalysed by 3-oxoacyl-[acyl-carrier protein] reductase: DOM22_01330, fabG (DOM22_10255), DOM22_13545, fabG (DOM22_14255), DOM22_18810.
* Glutaryl-[acp] methyl ester => 3-Ketopimeloyl-[acp] methyl ester. Glutaryl-[acp] methyl ester + Malonyl-[acyl-carrier protein] <=> 3-Ketopimeloyl-[acp] methyl ester + CO2 + Acyl-carrier protein (R10119, EC 2.3.1.179, 2.3.1.41). Catalysed by 3-oxoacyl-[acyl-carrier-protein] synthase I: DOM22_14280, DOM22_14315; 3-oxoacyl-[acyl-carrier-protein] synthase II: fabF, DOM22_14300.
* 3-Ketopimeloyl-[acp] methyl ester => 3-Hydroxypimeloyl-[acp] methyl ester. 3-Ketopimeloyl-[acp] methyl ester + NADPH + H+ <=> 3-Hydroxypimeloyl-[acp] methyl ester + NADP+ (R10120, EC 1.1.1.100). Catalysed by 3-oxoacyl-[acyl-carrier protein] reductase: DOM22_01330, fabG, DOM22_13545, DOM22_18810.
* Thiamin monophosphate => Thiamin diphosphate. ATP + Thiamin monophosphate <=> ADP + Thiamin diphosphate (R00617, EC 2.7.4.16). Catalysed by thiamine-monophosphate kinase: thiL (DOM22_15270).
* 2-Polyprenyl-6-hydroxyphenol => 2-Polyprenyl-6-methoxyphenol. 2-Polyprenyl-6-hydroxyphenol + S-Adenosyl-L-methionine <=> 2-Polyprenyl-6-methoxyphenol + S-Adenosyl-L-homocysteine (R08769, EC 2.1.1.222). Catalysed by 2-polyprenyl-6-hydroxyphenyl methylase / 3-demethylubiquinone-9 3-methyltransferase: ubiG (DOM22_18490).
* 2-Methoxy-6-all-trans-polyprenyl-1,4-benzoquinol => 5-Methoxy-2-methyl-3-(all-trans-polyprenyl)benzene-1,4-diol. S-Adenosyl-L-methionine + 2-Methoxy-6-all-trans-polyprenyl-1,4-benzoquinol <=> S-Adenosyl-L-homocysteine + 5-Methoxy-2-methyl-3-(all-trans-polyprenyl)benzene-1,4-diol (R09737, EC 2.1.1.201). Catalysed by demethylmenaquinone methyltransferase / 2-methoxy-6-polyprenyl-1,4-benzoquinol methylase: DOM22_17985.
* 3-Demethylubiquinol => Ubiquinol. S-Adenosyl-L-methionine + 3-Demethylubiquinol <=> S-Adenosyl-L-homocysteine + Ubiquinol (R12657, EC 2.1.1.64). Catalysed by 2-polyprenyl-6-hydroxyphenyl methylase / 3-demethylubiquinone-9 3-methyltransferase: ubiG.
* Cob(II)yrinate a,c diamide => Adenosyl cobyrinate a,c diamide. 2 ATP + 2 Cob(II)yrinate a,c diamide + [Reduced NADPH---hemoprotein reductase] <=> 2 Triphosphate + 2 Adenosyl cobyrinate a,c diamide + [Oxidized NADPH---hemoprotein reductase] (R12184, EC 2.5.1.17). Catalysed by cob(I)alamin adenosyltransferase: DOM22_08515.
* L-Tryptophan => L-Formylkynurenine. L-Tryptophan + Oxygen <=> L-Formylkynurenine (R00678, EC 1.13.11.11). Catalysed by tryptophan 2,3-dioxygenase: DOM22_11485.
* D-Mannose 1-phosphate => GDP-mannose. GTP + D-Mannose 1-phosphate <=> Diphosphate + GDP-mannose (R00885, EC 2.7.7.13). Catalysed by mannose-1-phosphate guanylyltransferase: DOM22_19370.
* Dihydrofolate <=> Tetrahydrofolate. Tetrahydrofolate + NAD+ <=> Dihydrofolate + NADH + H+ (R00936, EC 1.5.1.3). Catalysed by dihydrofolate reductase: DOM22_03095.
* Dihydrofolate <=> Tetrahydrofolate. Tetrahydrofolate + NADP+ <=> Dihydrofolate + NADPH + H+ (R00939, EC 1.5.1.3). Catalysed by dihydrofolate reductase: DOM22_03095.
* D-Glucose 1-phosphate => UDP-glucose. UTP + D-Glucose 1-phosphate <=> Diphosphate + UDP-glucose (R00289, EC 2.7.7.9). Catalysed by UTP--glucose-1-phosphate uridylyltransferase: galU (DOM22_19420).
* 3-Aminopropanal => beta-Alanine. 3-Aminopropanal + NAD+ + H2O <=> beta-Alanine + NADH + H+ (R00904, EC 1.2.1.3). Catalysed by aldehyde dehydrogenase (NAD+): DOM22_12170.
* L-Glutamate => gamma-L-Glutamyl-L-cysteine. ATP + L-Glutamate + L-Cysteine <=> ADP + Orthophosphate + gamma-L-Glutamyl-L-cysteine (R00894, EC 6.3.2.2). Catalysed by glutamate---cysteine ligase: gshA (DOM22_19250).
* 7,8-Dihydroneopterin 3'-triphosphate => 7,8-Dihydroneopterin. 7,8-Dihydroneopterin 3'-triphosphate + 3 H2O <=> 7,8-Dihydroneopterin + 3 Orthophosphate (R04620, EC 3.1.3.1). Catalysed by alkaline phosphatase D: DOM22_03020, DOM22_04410, DOM22_17070.
* 4-Amino-4-deoxychorismate => 4-Aminobenzoate. 4-Amino-4-deoxychorismate <=> 4-Aminobenzoate + Pyruvate (R05553, EC 4.1.3.38). Catalysed by 4-amino-4-deoxychorismate lyase: DOM22_09505.
* Phylloquinone => Phylloquinol. Phylloquinone + NADH + H+ <=> Phylloquinol + NAD+ (R03816, EC 1.6.5.2). Catalysed by NAD(P)H dehydrogenase (quinone): DOM22_18675.
* Heme => Heme O. Heme + H2O + trans,trans-Farnesyl diphosphate <=> Heme O + Diphosphate (R07411, EC 2.5.1.141). Catalysed by heme o synthase: cyoE (DOM22_01365).
* Heme O => Heme A. Heme O + H2O + 2 Acceptor <=> Heme A + 2 Reduced acceptor (R07412, EC 1.17.99.9). Catalysed by heme a synthase: DOM22_09060.
* GTP => 7,8-Dihydroneopterin 3'-triphosphate. GTP + H2O <=> 7,8-Dihydroneopterin 3'-triphosphate + Formate (R00424, EC 3.5.4.16). Catalysed by GTP cyclohydrolase IA: DOM22_13445; GTP cyclohydrolase IB: DOM22_12925.
* 7,8-Dihydroneopterin 3'-triphosphate => 6-Pyruvoyltetrahydropterin. 7,8-Dihydroneopterin 3'-triphosphate <=> 6-Pyruvoyltetrahydropterin + Triphosphate (R04286, EC 4.2.3.12). Catalysed by 6-pyruvoyltetrahydropterin/6-carboxytetrahydropterin synthase: DOM22_10470, DOM22_11120, queD (DOM22_11125).
* Menaquinone => Menaquinol. Menaquinone + H+ + NADH <=> Menaquinol + NAD+ (R02964, EC 1.6.5.2). Catalysed by NAD(P)H dehydrogenase (quinone): DOM22_18675.
* NAD+ => NADP+. ATP + NAD+ <=> ADP + NADP+ (R00104, EC 2.7.1.23). Catalysed by NAD+ kinase: DOM22_03375.
* Dihydrofolate <=> Folate. Dihydrofolate + NAD+ <=> Folate + NADH + H+ (R02235, EC 1.5.1.3). Catalysed by dihydrofolate reductase: DOM22_03095.
* Folate => Tetrahydrofolate. Tetrahydrofolate + 2 NAD+ <=> Folate + 2 NADH + 2 H+ (R00937, EC 1.5.1.3). Catalysed by dihydrofolate reductase: DOM22_03095.
* Folate => Tetrahydrofolate. Tetrahydrofolate + 2 NADP+ <=> Folate + 2 NADPH + 2 H+ (R00940, EC 1.5.1.3). Catalysed by dihydrofolate reductase: DOM22_03095.
* Dihydrofolate <=> Folate. Dihydrofolate + NADP+ <=> Folate + NADPH + H+ (R02236, EC 1.5.1.3). Catalysed by dihydrofolate reductase: DOM22_03095.
* Enzyme N6-(dihydrolipoyl)lysine <=> Enzyme N6-(lipoyl)lysine. Enzyme N6-(dihydrolipoyl)lysine + NAD+ <=> Enzyme N6-(lipoyl)lysine + NADH + H+ (R07618, EC 1.8.1.4). Catalysed by dihydrolipoyl dehydrogenase: lpdA (DOM22_06180), lpdA (DOM22_16440).
* L-Methionine => S-Adenosyl-L-methionine. Orthophosphate + Diphosphate + S-Adenosyl-L-methionine <=> ATP + L-Methionine + H2O (R00177, EC 2.5.1.6). Catalysed by S-adenosylmethionine synthetase: DOM22_16095.
* Cob(I)alamin => Cobamide coenzyme. ATP + Cob(I)alamin <=> Triphosphate + Cobamide coenzyme (R01492, EC 2.5.1.17). Catalysed by cob(I)alamin adenosyltransferase: DOM22_08515.
* L-Cysteine => [Enzyme]-S-sulfanylcysteine. [Enzyme]-cysteine + L-Cysteine <=> [Enzyme]-S-sulfanylcysteine + L-Alanine (R07460, EC 2.8.1.7). Catalysed by cysteine desulfurase: DOM22_10660, DOM22_14415.
* Octanoic acid => [Lipoyl-carrier protein E2]-N6-octanoyl-L-lysine. ATP + Octanoic acid + Lipoyl-carrier protein E2 <=> [Lipoyl-carrier protein E2]-N6-octanoyl-L-lysine + AMP + Diphosphate (R12429, EC 6.3.1.20). Catalysed by lipoate---protein ligase: lplA (DOM22_07520).
* 7,8-Dihydrobiopterin => Tetrahydrobiopterin. Tetrahydrobiopterin + NADP+ <=> 7,8-Dihydrobiopterin + NADPH + H+ (R11765, EC 1.5.1.3). Catalysed by dihydrofolate reductase: DOM22_03095.

[Modules complete in this genome]
* Adenine ribonucleotide biosynthesis, IMP => ADP,ATP (M00049)
* Pyrimidine ribonucleotide biosynthesis, UMP => UDP/UTP,CDP/CTP (M00052)
* NAD biosynthesis, aspartate => quinolinate => NAD (M00115)
* Coenzyme A biosynthesis, pantothenate => CoA (M00120)
